AGORA 1.03 Megamonas funiformis YIT 11815: Phenylalanine metabolism
Organism: Megamonas funiformis YIT 11815
11 reactions and 17 genes.

1. 3-deoxy-D-arabino-heptulosonate 7-phosphate synthetase (DDPA), EC 2.5.1.54
   D-Erythrose 4-phosphate + H2O + Phosphoenolpyruvate => 2-Dehydro-3-deoxy-D-arabino-heptonate 7-phosphate + phosphate  (cytosol)
   Genes: (g.27486.CDS.1379 or g.27486.CDS.2168) and unknown genes

2. 3-dehydroquinate synthase (DHQS), EC 4.2.3.4
   2-Dehydro-3-deoxy-D-arabino-heptonate 7-phosphate => 3-Dehydroquinate + phosphate  (cytosol)
   Genes: g.27486.CDS.493

3. 3-dehydroquinate dehydratase, irreversible (DHQTi), EC 4.2.1.10
   3-Dehydroquinate => 3-Dehydroshikimate + H2O  (cytosol)
   Genes: g.27486.CDS.96

4. shikimate dehydrogenase (SHK3Dr), EC 1.1.1.25, 1.1.1.282
   3-Dehydroshikimate + H+ + NADPH <=> NADP+ + Shikimate  (cytosol)
   Genes: g.27486.CDS.1762

5. shikimate kinase (SHKK), EC 2.7.1.71
   ATP + Shikimate => ADP + H+ + Shikimate 5-phosphate  (cytosol)
   Genes: 742816.3.peg.120

6. 3-phosphoshikimate 1-carboxyvinyltransferase (PSCVT), EC 2.5.1.19
   Phosphoenolpyruvate + Shikimate 5-phosphate <=> 5-O-(1-Carboxyvinyl)-3-phosphoshikimate + phosphate  (cytosol)
   Genes: 742816.3.peg.104

7. chorismate synthase (CHORS), EC 4.2.3.5
   5-O-(1-Carboxyvinyl)-3-phosphoshikimate => chorismate + phosphate  (cytosol)
   Genes: 742816.3.peg.121

8. chorismate mutase (CHORM), EC 5.4.99.5
   chorismate => Prephenate  (cytosol)
   Genes: 742816.3.peg.1406

9. L-arogenate:2-oxoglutarate aminotransferase (LARGNAT)
   L-Arogenate + Oxaloacetate <=> L-aspartate(1-) + Prephenate  (cytosol)
   Genes: 742816.3.peg.1092 or 742816.3.peg.1842 or 742816.3.peg.1876 or 742816.3.peg.20 or 742816.3.peg.2256 or 742816.3.peg.2331 or 742816.3.peg.2364

10. prephenate dehydratase (PPNDH), EC 4.2.1.51, 4.2.1.91
   H+ + Prephenate => CO2 + H2O + keto-phenylpyruvate  (cytosol)
   Genes: 742816.3.peg.1409

11. Phenylalanine Transaminase (PHETA1), EC 2.6.1.1, 2.6.1.5, 2.6.1.57
   2-Oxoglutarate + L-phenylalanine <=> L-glutamate(1-) + keto-phenylpyruvate  (cytosol)
   Genes: 742816.3.peg.1092

Genes: 742816.3.peg.1406, 742816.3.peg.121, g.27486.CDS.1379, g.27486.CDS.2168, g.27486.CDS.493, g.27486.CDS.96, 742816.3.peg.1092, 742816.3.peg.1842, 742816.3.peg.1876, 742816.3.peg.20, 742816.3.peg.2256, 742816.3.peg.2331, 742816.3.peg.2364, 742816.3.peg.1409, 742816.3.peg.104, g.27486.CDS.1762, 742816.3.peg.120